Pathway: Carbon metabolism - Devosia neptuniae
KEGG pathway dnp01200
Organism: Devosia neptuniae (Prokaryotes > Bacteria > Alphaproteobacteria > Devosia)
Genes are placed on KEGG's reference pathway by orthology. The organism may not use every step.
Class: Pathway map

Carbon metabolism is the most basic aspect of life. This map presents an overall view of central carbon metabolism, where the number of carbons is shown for each compound denoted by a circle, excluding a cofactor (CoA, CoM, THF, or THMPT) that is replaced by an asterisk. The map contains carbon utilization pathways of glycolysis (map00010), pentose phosphate pathway (map00030), and citrate cycle (map00020), and six known carbon fixation pathways (map00710 and map00720) as well as some pathways of methane metabolism (map00680). The six carbon fixation pathways are: (1) reductive pentose phosphate cycle (Calvin cycle) in plants and cyanobacteria that perform oxygenic photosynthesis, (2) reductive citrate cycle in photosynthetic green sulfur bacteria and some chemolithoautotrophs, (3) 3-hydroxypropionate bi-cycle in photosynthetic green nonsulfur bacteria, two variants of 4-hydroxybutyrate pathways in Crenarchaeota called (4) hydroxypropionate-hydroxybutyrate cycle and (5) dicarboxylate-hydroxybutyrate cycle, and (6) reductive acetyl-CoA pathway in methanogenic bacteria.

Pentose phosphate pathway (Pentose phosphate cycle) (module M00004, complete in this genome)
Step 1: beta-D-Glucose 6-phosphate => D-Glucono-1,5-lactone 6-phosphate. beta-D-Glucose 6-phosphate + NADP+ <=> D-Glucono-1,5-lactone 6-phosphate + NADPH + H+ (R02736, EC 1.1.1.363, 1.1.1.49). Catalysed by glucose-6-phosphate 1-dehydrogenase: zwf (N8A98_04670). Alternatively: beta-D-Glucose 6-phosphate + NAD+ <=> D-Glucono-1,5-lactone 6-phosphate + NADH + H+ (R10907, EC 1.1.1.363). Catalysed by glucose-6-phosphate 1-dehydrogenase: zwf.
Step 2: D-Glucono-1,5-lactone 6-phosphate => 6-Phospho-D-gluconate. D-Glucono-1,5-lactone 6-phosphate + H2O <=> 6-Phospho-D-gluconate (R02035, EC 3.1.1.31). Catalysed by 6-phosphogluconolactonase: pgl (N8A98_04665).
Step 3: 6-Phospho-D-gluconate => D-Ribulose 5-phosphate. 6-Phospho-D-gluconate + NADP+ <=> D-Ribulose 5-phosphate + CO2 + NADPH + H+ (R01528, EC 1.1.1.44). Catalysed by 6-phosphogluconate dehydrogenase: gndA (N8A98_17275). Alternatively: 6-Phospho-D-gluconate + NAD+ <=> D-Ribulose 5-phosphate + CO2 + NADH + H+ (R10221, EC 1.1.1.343). Catalysed by 6-phosphogluconate dehydrogenase: gndA.
Step 4: D-Ribulose 5-phosphate <=> D-Xylulose 5-phosphate (R01529, EC 5.1.3.1). Catalysed by ribulose-phosphate 3-epimerase: rpe (N8A98_17160), N8A98_17955.
Step 5: From the product of step 3: D-Ribulose 5-phosphate <=> D-Ribose 5-phosphate. D-Ribose 5-phosphate <=> D-Ribulose 5-phosphate (R01056, EC 5.3.1.6). Catalysed by ribose 5-phosphate isomerase A: rpiA (N8A98_23155).
Step 6: D-Ribose 5-phosphate + D-Xylulose 5-phosphate <=> Sedoheptulose 7-phosphate + D-Glyceraldehyde 3-phosphate. Sedoheptulose 7-phosphate + D-Glyceraldehyde 3-phosphate <=> D-Ribose 5-phosphate + D-Xylulose 5-phosphate (R01641, EC 2.2.1.1). Catalysed by transketolase: N8A98_03825, N8A98_03830, tkt (N8A98_12645).
Step 7: Sedoheptulose 7-phosphate + D-Glyceraldehyde 3-phosphate <=> D-Erythrose 4-phosphate + D-Fructose 6-phosphate (R08575, EC 2.2.1.2). Catalysed by transaldolase: fsa (N8A98_04990).
Step 8: D-Erythrose 4-phosphate + D-Xylulose 5-phosphate <=> D-Fructose 6-phosphate + D-Glyceraldehyde 3-phosphate. D-Fructose 6-phosphate + D-Glyceraldehyde 3-phosphate <=> D-Erythrose 4-phosphate + D-Xylulose 5-phosphate (R01067, EC 2.2.1.1). Catalysed by transketolase: N8A98_03825, N8A98_03830, tkt.
Step 9: D-Fructose 6-phosphate <=> alpha-D-Glucose 6-phosphate. alpha-D-Glucose 6-phosphate <=> D-Fructose 6-phosphate (R13199, EC 5.3.1.9). Catalysed by glucose-6-phosphate isomerase: pgi (N8A98_20650).
Step 10: alpha-D-Glucose 6-phosphate <=> beta-D-Glucose 6-phosphate (R02739, EC 5.3.1.9). Catalysed by glucose-6-phosphate isomerase: pgi.

Citrate cycle (TCA cycle, Krebs cycle) (module M00009, complete in this genome)
Step 1: Acetyl-CoA + Oxaloacetate <=> Citrate. Citrate + CoA <=> Acetyl-CoA + H2O + Oxaloacetate (R00351, EC 2.3.3.1). Catalysed by citrate synthase: N8A98_04650, N8A98_04655, gltA (N8A98_20325).
Step 2: Citrate => Isocitrate. Citrate <=> cis-Aconitate + H2O (R01325, EC 4.2.1.3). Catalysed by aconitate hydratase A / 2-methylisocitrate dehydratase: acnA (N8A98_09670). Then: Isocitrate <=> cis-Aconitate + H2O (R01900, EC 4.2.1.3). Catalysed by aconitate hydratase A / 2-methylisocitrate dehydratase: acnA. Alternatively: Citrate <=> Isocitrate (R01324, EC 4.2.1.3). Catalysed by aconitate hydratase A / 2-methylisocitrate dehydratase: acnA.
Step 3: Isocitrate => 2-Oxoglutarate. Isocitrate + NADP+ <=> Oxalosuccinate + NADPH + H+ (R01899, EC 1.1.1.42). Catalysed by isocitrate dehydrogenase: N8A98_16975. Then: Oxalosuccinate <=> 2-Oxoglutarate + CO2 (R00268, EC 1.1.1.42). Catalysed by isocitrate dehydrogenase: N8A98_16975. Alternatively: Isocitrate + NADP+ <=> 2-Oxoglutarate + CO2 + NADPH + H+ (R00267, EC 1.1.1.42). Catalysed by isocitrate dehydrogenase: N8A98_16975.
Step 4: 2-Oxoglutarate + Enzyme N6-(lipoyl)lysine => [Dihydrolipoyllysine-residue succinyltransferase] S-succinyldihydrolipoyllysine. 2-Oxoglutarate + Thiamin diphosphate <=> 3-Carboxy-1-hydroxypropyl-ThPP + CO2 (R00621, EC 1.2.4.2). Catalysed by 2-oxoglutarate dehydrogenase E1 component: N8A98_13740. Then: 3-Carboxy-1-hydroxypropyl-ThPP + Enzyme N6-(lipoyl)lysine <=> [Dihydrolipoyllysine-residue succinyltransferase] S-succinyldihydrolipoyllysine + Thiamin diphosphate (R03316, EC 1.2.4.2). Catalysed by 2-oxoglutarate dehydrogenase E1 component: N8A98_13740. Alternatively: 2-Oxoglutarate + Enzyme N6-(lipoyl)lysine <=> [Dihydrolipoyllysine-residue succinyltransferase] S-succinyldihydrolipoyllysine + CO2 (R01700, EC 1.2.4.2). Catalysed by 2-oxoglutarate dehydrogenase E1 component: N8A98_13740.
Step 5: [Dihydrolipoyllysine-residue succinyltransferase] S-succinyldihydrolipoyllysine => Succinyl-CoA + Enzyme N6-(dihydrolipoyl)lysine. Succinyl-CoA + Enzyme N6-(dihydrolipoyl)lysine <=> CoA + [Dihydrolipoyllysine-residue succinyltransferase] S-succinyldihydrolipoyllysine (R02570, EC 2.3.1.61). Catalysed by 2-oxoglutarate dehydrogenase E2 component (dihydrolipoamide succinyltransferase): odhB (N8A98_13745).
Step 6: Enzyme N6-(dihydrolipoyl)lysine => Enzyme N6-(lipoyl)lysine. Enzyme N6-(dihydrolipoyl)lysine + NAD+ <=> Enzyme N6-(lipoyl)lysine + NADH + H+ (R07618, EC 1.8.1.4). Catalysed by dihydrolipoyl dehydrogenase: lpdA (N8A98_13760), lpdA (N8A98_19215).
Step 7: Succinyl-CoA <=> Succinate. ATP + Succinate + CoA <=> ADP + Orthophosphate + Succinyl-CoA (R00405, EC 6.2.1.5). Catalysed by succinyl-CoA synthetase alpha subunit: sucD (N8A98_13735); succinyl-CoA synthetase beta subunit: sucC (N8A98_13720).
Step 8: Succinate <=> Fumarate. Quinone + Succinate <=> Hydroquinone + Fumarate (R02164, EC 1.3.5.1). Catalysed by succinate dehydrogenase flavoprotein subunit: sdhA (N8A98_10115); succinate dehydrogenase iron-sulfur subunit: N8A98_10125; succinate dehydrogenase cytochrome b subunit: sdhC (N8A98_10105); succinate dehydrogenase membrane anchor subunit: sdhD (N8A98_10110).
Step 9: Fumarate <=> (S)-Malate. (S)-Malate <=> Fumarate + H2O (R01082, EC 4.2.1.2). Catalysed by fumarate hydratase, class II: fumC (N8A98_10845).
Step 10: (S)-Malate <=> Oxaloacetate. (S)-Malate + NAD+ <=> Oxaloacetate + NADH + H+ (R00342, EC 1.1.1.37). Catalysed by malate dehydrogenase: mdh (N8A98_13715).

Glycolysis, core module involving three-carbon compounds (module M00002, complete in this genome)
Step 1: Glycerone phosphate <=> D-Glyceraldehyde 3-phosphate. D-Glyceraldehyde 3-phosphate <=> Glycerone phosphate (R01015, EC 5.3.1.1). Catalysed by triosephosphate isomerase (TIM): tpiA (N8A98_20240).
Step 2: D-Glyceraldehyde 3-phosphate <=> 3-Phospho-D-glyceroyl phosphate. D-Glyceraldehyde 3-phosphate + Orthophosphate + NAD+ <=> 3-Phospho-D-glyceroyl phosphate + NADH + H+ (R01061, EC 1.2.1.12). Catalysed by glyceraldehyde 3-phosphate dehydrogenase (phosphorylating): gap (N8A98_12640).
Step 3: 3-Phospho-D-glyceroyl phosphate <=> 3-Phospho-D-glycerate. ATP + 3-Phospho-D-glycerate <=> ADP + 3-Phospho-D-glyceroyl phosphate (R01512, EC 2.7.2.3). Catalysed by phosphoglycerate kinase: N8A98_12620.
Step 4: 3-Phospho-D-glycerate <=> 2-Phospho-D-glycerate. 2-Phospho-D-glycerate <=> 3-Phospho-D-glycerate (R01518, EC 5.4.2.11). Catalysed by 2,3-bisphosphoglycerate-dependent phosphoglycerate mutase: N8A98_09390.
Step 5: 2-Phospho-D-glycerate <=> Phosphoenolpyruvate. 2-Phospho-D-glycerate <=> Phosphoenolpyruvate + H2O (R00658, EC 4.2.1.11). Catalysed by enolase 1/2/3: eno (N8A98_20085).
Step 6: Phosphoenolpyruvate => Pyruvate. ATP + Pyruvate <=> ADP + Phosphoenolpyruvate (R00200, EC 2.7.1.40). Catalysed by pyruvate kinase: pyk (N8A98_11805).

Entner-Doudoroff pathway, glucose-6P => glyceraldehyde-3P + pyruvate (module M00008, complete in this genome)
Step 1: beta-D-Glucose 6-phosphate => D-Glucono-1,5-lactone 6-phosphate. Reaction R02736 (zwf), as in step 1 of module M00004.
Step 2: D-Glucono-1,5-lactone 6-phosphate => 6-Phospho-D-gluconate. Reaction R02035 (pgl), as in step 2 of module M00004.
Step 3: 6-Phospho-D-gluconate => 2-Dehydro-3-deoxy-6-phospho-D-gluconate. 6-Phospho-D-gluconate <=> 2-Dehydro-3-deoxy-6-phospho-D-gluconate + H2O (R02036, EC 4.2.1.12). Catalysed by phosphogluconate dehydratase: edd (N8A98_01235), edd (N8A98_04660).
Step 4: 2-Dehydro-3-deoxy-6-phospho-D-gluconate <=> D-Glyceraldehyde 3-phosphate + Pyruvate (R05605, EC 4.1.2.14). Catalysed by 2-dehydro-3-deoxyphosphogluconate aldolase / (4S)-4-hydroxy-2-oxoglutarate aldolase: eda (N8A98_11600).

Glycine cleavage system (module M00621, complete in this genome)
Step 1: Glycine + Lipoylprotein <=> [Protein]-S8-aminomethyldihydrolipoyllysine + CO2 (R03425, EC 1.4.4.2). Catalysed by glycine cleavage system P protein (glycine dehydrogenase) subunit 1: gcvPA (N8A98_04430); glycine cleavage system P protein (glycine dehydrogenase) subunit 2: gcvPB (N8A98_04435).
Step 2: [Protein]-S8-aminomethyldihydrolipoyllysine + Tetrahydrofolate <=> Dihydrolipoylprotein + 5,10-Methylenetetrahydrofolate + Ammonia (R04125, EC 2.1.2.10). Catalysed by glycine cleavage system T protein (aminomethyltransferase): gcvT (N8A98_04420).
Step 3: Dihydrolipoylprotein => Lipoylprotein. Dihydrolipoylprotein + NAD+ <=> Lipoylprotein + NADH + H+ (R03815, EC 1.8.1.4). Catalysed by dihydrolipoyl dehydrogenase: lpdA.
Step 4: From the substrate of step 2: Glycine + Tetrahydrofolate => Ammonia + 5,10-Methylenetetrahydrofolate. Glycine + Tetrahydrofolate + NAD+ <=> 5,10-Methylenetetrahydrofolate + Ammonia + CO2 + NADH + H+ (R01221, EC 1.4.1.27). Catalysed by glycine cleavage system P protein (glycine dehydrogenase) subunit 1: gcvPA; glycine cleavage system P protein (glycine dehydrogenase) subunit 2: gcvPB; dihydrolipoyl dehydrogenase: lpdA; glycine cleavage system T protein (aminomethyltransferase): gcvT; glycine cleavage system H protein: gcvH (N8A98_04425).

Serine biosynthesis, glycerate-3P => serine (module M00020, complete in this genome)
Step 1: 3-Phospho-D-glycerate => 3-Phosphonooxypyruvate. 3-Phospho-D-glycerate + NAD+ <=> 3-Phosphonooxypyruvate + NADH + H+ (R01513, EC 1.1.1.95). Catalysed by D-3-phosphoglycerate dehydrogenase / 2-oxoglutarate reductase: serA (N8A98_13100).
Step 2: 3-Phosphonooxypyruvate => O-Phospho-L-serine. O-Phospho-L-serine + 2-Oxoglutarate <=> 3-Phosphonooxypyruvate + L-Glutamate (R04173, EC 2.6.1.52). Catalysed by phosphoserine aminotransferase: N8A98_13095.
Step 3: O-Phospho-L-serine => L-Serine. O-Phospho-L-serine + H2O <=> L-Serine + Orthophosphate (R00582, EC 3.1.3.3). Catalysed by phosphoserine phosphatase: serB (N8A98_16200).

Propanoyl-CoA metabolism, propanoyl-CoA => succinyl-CoA (module M00741, complete in this genome)
Step 1: Propanoyl-CoA => (S)-Methylmalonyl-CoA. ATP + Propanoyl-CoA + HCO3- <=> ADP + Orthophosphate + (S)-Methylmalonyl-CoA (R01859, EC 6.4.1.3). Catalysed by propionyl-CoA carboxylase alpha subunit: N8A98_13510; propionyl-CoA carboxylase beta subunit: N8A98_13500.
Step 2: (S)-Methylmalonyl-CoA => (R)-Methylmalonyl-CoA. (R)-Methylmalonyl-CoA <=> (S)-Methylmalonyl-CoA (R02765, EC 5.1.99.1). Catalysed by methylmalonyl-CoA/ethylmalonyl-CoA epimerase: mce (N8A98_13520).
Step 3: (R)-Methylmalonyl-CoA <=> Succinyl-CoA (R00833, EC 5.4.99.2). Catalysed by methylmalonyl-CoA mutase: scpA (N8A98_13515).

Cysteine biosynthesis, serine => cysteine (module M00021, complete in this genome)
Step 1: L-Serine => O-Acetyl-L-serine. L-Serine + Acetyl-CoA <=> O-Acetyl-L-serine + CoA (R00586, EC 2.3.1.30). Catalysed by serine O-acetyltransferase: N8A98_01875, cysE (N8A98_17400).
Step 2: O-Acetyl-L-serine + Hydrogen sulfide => L-Cysteine. O-Acetyl-L-serine + Hydrogen sulfide <=> L-Cysteine + Acetate (R00897, EC 2.5.1.47). Catalysed by cysteine synthase: N8A98_01300, N8A98_21020, N8A98_22850.

CAM (Crassulacean acid metabolism), light (module M00169, complete in this genome)
Step 1: (S)-Malate <=> Pyruvate + CO2. (S)-Malate + NADP+ <=> Pyruvate + CO2 + NADPH + H+ (R00216, EC 1.1.1.40). Catalysed by malate dehydrogenase (oxaloacetate-decarboxylating)(NADP+): N8A98_19265.
Step 2: Pyruvate => Phosphoenolpyruvate. ATP + Pyruvate + Orthophosphate <=> AMP + Phosphoenolpyruvate + Diphosphate (R00206, EC 2.7.9.1). Catalysed by pyruvate, orthophosphate dikinase: N8A98_04220.

Reductive pentose phosphate cycle (Calvin cycle) (module M00165, partly present)
Step 1: CO2 + D-Ribulose 1,5-bisphosphate => 3-Phospho-D-glycerate. Reaction R00024. No gene is listed for this step.
Step 2: 3-Phospho-D-glycerate <=> 3-Phospho-D-glyceroyl phosphate. Reaction R01512 (N8A98_12620), as in step 3 of module M00002.
Step 3: 3-Phospho-D-glyceroyl phosphate <=> D-Glyceraldehyde 3-phosphate. Reaction R01061 (gap), as in step 2 of module M00002.
Step 4: D-Glyceraldehyde 3-phosphate <=> Glycerone phosphate. Reaction R01015 (tpiA), as in step 1 of module M00002.
Step 5: D-Glyceraldehyde 3-phosphate + Glycerone phosphate <=> D-Fructose 1,6-bisphosphate. D-Fructose 1,6-bisphosphate <=> Glycerone phosphate + D-Glyceraldehyde 3-phosphate (R01068, EC 4.1.2.13). Catalysed by fructose-bisphosphate aldolase, class I: N8A98_12605; fructose-bisphosphate aldolase, class II: fba (N8A98_01265).
Step 6: D-Fructose 1,6-bisphosphate => D-Fructose 6-phosphate. D-Fructose 1,6-bisphosphate + H2O <=> D-Fructose 6-phosphate + Orthophosphate (R00762, EC 3.1.3.11). Catalysed by fructose-1,6-bisphosphatase I: N8A98_01220, N8A98_23010; fructose-1,6-bisphosphatase II / sedoheptulose-1,7-bisphosphatase: glpX (N8A98_21420).
Step 7: D-Fructose 6-phosphate + D-Glyceraldehyde 3-phosphate <=> D-Erythrose 4-phosphate + D-Xylulose 5-phosphate. Reaction R01067 (N8A98_03825, N8A98_03830, tkt), as in step 8 of module M00004.
Step 8: D-Erythrose 4-phosphate + Glycerone phosphate => Sedoheptulose 1,7-bisphosphate. Sedoheptulose 1,7-bisphosphate <=> Glycerone phosphate + D-Erythrose 4-phosphate (R01829, EC 4.1.2.13). Catalysed by fructose-bisphosphate aldolase, class I: N8A98_12605; fructose-bisphosphate aldolase, class II: fba.
Step 9: From the product of step 7: D-Erythrose 4-phosphate + D-Fructose 6-phosphate <=> Sedoheptulose 7-phosphate + D-Glyceraldehyde 3-phosphate. Reaction R08575 (fsa), as in step 7 of module M00004.
Step 10: From the product of step 8: Sedoheptulose 1,7-bisphosphate => Sedoheptulose 7-phosphate. Sedoheptulose 1,7-bisphosphate + H2O <=> Sedoheptulose 7-phosphate + Orthophosphate (R01845, EC 3.1.3.11, 3.1.3.37). Catalysed by fructose-1,6-bisphosphatase II / sedoheptulose-1,7-bisphosphatase: glpX.
Step 11: Sedoheptulose 7-phosphate + D-Glyceraldehyde 3-phosphate <=> D-Ribose 5-phosphate + D-Xylulose 5-phosphate. Reaction R01641 (N8A98_03825, N8A98_03830, tkt), as in step 6 of module M00004.
Step 12: D-Ribose 5-phosphate <=> D-Ribulose 5-phosphate. Reaction R01056 (rpiA), as in step 5 of module M00004.
Step 13: From the product of step 11: D-Xylulose 5-phosphate <=> D-Ribulose 5-phosphate. Reaction R01529 (rpe, N8A98_17955), as in step 4 of module M00004.
Step 14: D-Ribulose 5-phosphate => D-Ribulose 1,5-bisphosphate. Reaction R01523. No gene is listed for this step.

Further reactions
Acetyl-CoA => Malonyl-CoA. ATP + Acetyl-CoA + HCO3- <=> ADP + Orthophosphate + Malonyl-CoA (R00742, EC 6.4.1.2). Catalysed by acetyl-CoA carboxylase carboxyl transferase subunit alpha: N8A98_11040; acetyl-CoA carboxylase carboxyl transferase subunit beta: accD (N8A98_08995); acetyl-CoA carboxylase biotin carboxyl carrier protein: accB (N8A98_18875).
3-Hydroxypropionyl-CoA => Propenoyl-CoA. 3-Hydroxypropionyl-CoA <=> Propenoyl-CoA + H2O (R03045, EC 4.2.1.17). Catalysed by 3-hydroxyacyl-CoA dehydrogenase / enoyl-CoA hydratase / 3-hydroxybutyryl-CoA epimerase: N8A98_11745.
Crotonoyl-CoA <=> (S)-3-Hydroxybutanoyl-CoA. (S)-3-Hydroxybutanoyl-CoA <=> Crotonoyl-CoA + H2O (R03026, EC 4.2.1.17). Catalysed by 3-hydroxyacyl-CoA dehydrogenase / enoyl-CoA hydratase / 3-hydroxybutyryl-CoA epimerase: N8A98_11745.
(S)-3-Hydroxybutanoyl-CoA <=> Acetoacetyl-CoA. (S)-3-Hydroxybutanoyl-CoA + NAD+ <=> Acetoacetyl-CoA + NADH + H+ (R01975, EC 1.1.1.35). Catalysed by 3-hydroxyacyl-CoA dehydrogenase / enoyl-CoA hydratase / 3-hydroxybutyryl-CoA epimerase: N8A98_11745.
Acetoacetyl-CoA <=> Acetyl-CoA. 2 Acetyl-CoA <=> CoA + Acetoacetyl-CoA (R00238, EC 2.3.1.9). Catalysed by acetyl-CoA C-acetyltransferase: N8A98_11750.
(2S)-Ethylmalonyl-CoA <=> (2R)-Ethylmalonyl-CoA (R09979, EC 5.1.99.1). Catalysed by methylmalonyl-CoA/ethylmalonyl-CoA epimerase: mce.
Pyruvate => Oxaloacetate. ATP + Pyruvate + HCO3- <=> ADP + Orthophosphate + Oxaloacetate (R00344, EC 6.4.1.1). Catalysed by pyruvate carboxylase: pyc (N8A98_10800).
alpha-D-Glucose => alpha-D-Glucose 6-phosphate. ATP + alpha-D-Glucose <=> ADP + alpha-D-Glucose 6-phosphate (R01786, EC 2.7.1.2). Catalysed by glucokinase: N8A98_17960.
Hydrogen peroxide => Oxygen. 2 Hydrogen peroxide <=> Oxygen + 2 H2O (R00009, EC 1.11.1.6). Catalysed by catalase: N8A98_15925.
Glycine => L-Serine. 5,10-Methylenetetrahydrofolate + Glycine + H2O <=> Tetrahydrofolate + L-Serine (R00945, EC 2.1.2.1). Catalysed by glycine hydroxymethyltransferase: N8A98_21710.
D-Glycerate => 2-Phospho-D-glycerate. D-Glycerate + ATP <=> 2-Phospho-D-glycerate + ADP (R08572, EC 2.7.1.165). Catalysed by glycerate 2-kinase: N8A98_07645.
Acetate => Acetyl-CoA. ATP + Acetate + CoA <=> AMP + Diphosphate + Acetyl-CoA (R00235, EC 6.2.1.1). Catalysed by acetyl-CoA synthetase: acs (N8A98_16550).
10-Formyltetrahydrofolate => 5,10-Methenyltetrahydrofolate. 5,10-Methenyltetrahydrofolate + H2O <=> 10-Formyltetrahydrofolate + H+ (R01655, EC 3.5.4.9). Catalysed by methylenetetrahydrofolate dehydrogenase (NADP+) / methenyltetrahydrofolate cyclohydrolase: N8A98_20060, N8A98_22585, N8A98_22615.
5,10-Methenyltetrahydrofolate => 5,10-Methylenetetrahydrofolate. 5,10-Methylenetetrahydrofolate + NADP+ <=> 5,10-Methenyltetrahydrofolate + NADPH (R01220, EC 1.5.1.5). Catalysed by methylenetetrahydrofolate dehydrogenase (NADP+) / methenyltetrahydrofolate cyclohydrolase: N8A98_20060, N8A98_22585, N8A98_22615.
5,10-Methylenetetrahydrofolate => 5-Methyltetrahydrofolate. 5-Methyltetrahydrofolate + NAD+ <=> 5,10-Methylenetetrahydrofolate + NADH + H+ (R07168, EC 1.5.1.54). Catalysed by methylenetetrahydrofolate reductase (NADH): metF (N8A98_15955).
3-Oxopropanoate => Acetyl-CoA. 3-Oxopropanoate + CoA + NAD+ <=> Acetyl-CoA + CO2 + NADH + H+ (R00705, EC 1.2.1.18, 1.2.1.27). Catalysed by malonate-semialdehyde dehydrogenase (acetylating) / methylmalonate-semialdehyde dehydrogenase: N8A98_07935, N8A98_13530.
3-Oxopropanoate => Acetyl-CoA. 3-Oxopropanoate + CoA + NADP+ <=> Acetyl-CoA + CO2 + NADPH + H+ (R00706, EC 1.2.1.18). Catalysed by malonate-semialdehyde dehydrogenase (acetylating) / methylmalonate-semialdehyde dehydrogenase: N8A98_07935, N8A98_13530.
2-Dehydro-3-deoxy-D-gluconate => 2-Dehydro-3-deoxy-6-phospho-D-gluconate. ATP + 2-Dehydro-3-deoxy-D-gluconate <=> ADP + 2-Dehydro-3-deoxy-6-phospho-D-gluconate (R01541, EC 2.7.1.45). Catalysed by 2-dehydro-3-deoxygluconokinase: N8A98_05860.
Oxaloacetate => Phosphoenolpyruvate. ATP + Oxaloacetate <=> ADP + Phosphoenolpyruvate + CO2 (R00341, EC 4.1.1.49). Catalysed by phosphoenolpyruvate carboxykinase (ATP): pckA (N8A98_07565).
D-Ribose 5-phosphate <=> 5-Phospho-alpha-D-ribose 1-diphosphate. ATP + D-Ribose 5-phosphate <=> AMP + 5-Phospho-alpha-D-ribose 1-diphosphate (R01049, EC 2.7.6.1). Catalysed by ribose-phosphate pyrophosphokinase: N8A98_14925.
(Z)-But-2-ene-1,2,3-tricarboxylate <=> (2S,3R)-3-Hydroxybutane-1,2,3-tricarboxylate. (2S,3R)-3-Hydroxybutane-1,2,3-tricarboxylate <=> (Z)-But-2-ene-1,2,3-tricarboxylate + H2O (R04425, EC 4.2.1.99). Catalysed by aconitate hydratase A / 2-methylisocitrate dehydratase: acnA.
(S)-Malate <=> Acetyl-CoA + Glyoxylate. (S)-Malate + CoA <=> Acetyl-CoA + H2O + Glyoxylate (R00472, EC 2.3.3.9). Catalysed by malate synthase: N8A98_14255.
Pyruvate => Acetyl-CoA. Pyruvate + CoA + NAD+ <=> Acetyl-CoA + CO2 + NADH + H+ (R00209, EC 1.2.1.104). Catalysed by pyruvate dehydrogenase E1 component subunit alpha: pdhA (N8A98_19250); pyruvate dehydrogenase E1 component subunit beta: N8A98_19235; dihydrolipoyl dehydrogenase: lpdA; pyruvate dehydrogenase E2 component (dihydrolipoyllysine-residue acetyltransferase): N8A98_19230.
Crotonoyl-CoA => Butanoyl-CoA. Butanoyl-CoA + NAD+ <=> Crotonoyl-CoA + NADH + H+ (R01171, EC 1.3.1.44). Catalysed by enoyl-[acyl-carrier protein] reductase / trans-2-enoyl-CoA reductase (NAD+): N8A98_04625.
2-Oxoglutarate => Succinyl-CoA. 2-Oxoglutarate + CoA + NAD+ <=> Succinyl-CoA + CO2 + NADH + H+ (R08549, EC 1.2.1.105). Catalysed by 2-oxoglutarate dehydrogenase E1 component: N8A98_13740; dihydrolipoyl dehydrogenase: lpdA; 2-oxoglutarate dehydrogenase E2 component (dihydrolipoamide succinyltransferase): odhB.
alpha-D-Glucose 6-phosphate <=> beta-D-Fructose 6-phosphate (R02740, EC 5.3.1.9). Catalysed by glucose-6-phosphate isomerase: pgi.
L-Serine => Ammonia + Pyruvate. L-Serine <=> Pyruvate + Ammonia (R00220, EC 4.3.1.17, 4.3.1.19). Catalysed by L-serine dehydratase: N8A98_11430; threonine dehydratase: ilvA (N8A98_07205).
D-Gluconic acid => 6-Phospho-D-gluconate. ATP + D-Gluconic acid <=> ADP + 6-Phospho-D-gluconate (R01737, EC 2.7.1.12). Catalysed by gluconokinase: N8A98_17265.
Formaldehyde => Formate. S-(Hydroxymethyl)glutathione + NAD+ <=> S-Formylglutathione + NADH + H+ (R06983, EC 1.1.1.284). Catalysed by S-(hydroxymethyl)glutathione dehydrogenase / alcohol dehydrogenase: N8A98_17690.
D-Glucono-1,5-lactone => D-Gluconic acid. D-Glucono-1,5-lactone + H2O <=> D-Gluconic acid (R01519, EC 3.1.1.17). Catalysed by gluconolactonase: N8A98_11490.

Modules complete in this genome
Serine biosynthesis, glycerate-3P => serine (M00020)
Cysteine biosynthesis, serine => cysteine (M00021)
Citrate cycle, first carbon oxidation, oxaloacetate => 2-oxoglutarate (M00010)
Citrate cycle, second carbon oxidation, 2-oxoglutarate => oxaloacetate (M00011)
Glycolysis, core module involving three-carbon compounds (M00002)
Pentose phosphate pathway (Pentose phosphate cycle) (M00004)
PRPP biosynthesis, ribose-5P => PRPP (M00005)
Pentose phosphate pathway, oxidative phase, glucose-6P => ribulose-5P (M00006)
Pentose phosphate pathway, non-oxidative phase, fructose-6P => ribose-5P (M00007)
Entner-Doudoroff pathway, glucose-6P => glyceraldehyde-3P + pyruvate (M00008)
Citrate cycle (TCA cycle, Krebs cycle) (M00009)
Propanoyl-CoA metabolism, propanoyl-CoA => succinyl-CoA (M00741)
Glycine cleavage system (M00621)
Pyruvate oxidation, pyruvate => acetyl-CoA (M00307)
CAM (Crassulacean acid metabolism), light (M00169)
